One subsystem of AGORA2 Enterococcus faecium E1578, a genome-scale metabolic model of Enterococcus faecium E1578, version 2.01: 7 reactions and 4 genes.

- H+ + Pyruvate + Thiamine diphosphate -> CO2 + Hydroxy ethyl Thiamin diphosphate in the cytosol. pyruvatethiamin diphosphate acetaldehydetransferase (EC 2.2.1.6), encoded by OIC_RS10255 or (OIC_RS13030 and OIC_RS13035).
- 2-Oxoglutarate + L-isoleucine <-> 3-methyl-2-oxopentanoate + L-glutamate in the cytosol. Isoleucine Transaminase (EC 2.6.1.42), encoded by 1138900.3.1423_18.peg.
- 3-methyl-2-oxopentanoate + CoA + NAD+ -> 2-methylbutanoyl-CoA(4-) + CO2 + NADH in the cytosol. 2-oxoisovalerate dehydrogenase (acylating; 3-methyl-2-oxopentanoate) (EC 1.2.1.25), no gene assigned.
- 2-Oxoglutarate + L-leucine <-> 4-methyl-2-oxopentanoate + L-glutamate in the cytosol. Leucine Transaminase (EC 2.6.1.42, 2.6.1.6, 2.6.1.67), encoded by 1138900.3.1423_18.peg.
- 4-methyl-2-oxopentanoate + CoA + NAD+ <-> CO2 + Isovaleryl-CoA + NADH in the cytosol. 2-oxoisovalerate dehydrogenase (acylating; 4-methyl-2-oxopentaoate) (EC 1.2.1.25), no gene assigned.
- 2-Oxoglutarate + L-valine <-> 3-methyl-2-oxobutanoate + L-glutamate in the cytosol. Valine Transaminase (EC 2.6.1.42, 2.6.1.6), encoded by 1138900.3.1423_18.peg.
- S-Acetyldihydrolipoamide + Thiamine diphosphate -> Hydroxy ethyl Thiamin diphosphate + lipoamide in the cytosol. Lipoamide synthase (EC 1.2.4.1), encoded by OIC_RS13035 and OIC_RS13030.

Genes: OIC_RS10255, OIC_RS13030, OIC_RS13035, 1138900.3.1423_18.peg

Subsystem: Valine, leucine, and isoleucine metabolism